One subsystem of sMtb_sbml_2 (erolkavvas/iEK1011_materials), a genome-scale metabolic model of Mycobacterium tuberculosis H37Rv: 24 reactions and 11 genes.

- Water + GTP -> Formate + 2-Amino-4-hydroxy-6-(erythro-1,2,3-trihydroxypropyl)dihydropteridine triphosphate in the cytoplasm. R00424 (EC 3.5.4.16), encoded by folE.
- 3 Water + 2-Amino-4-hydroxy-6-(erythro-1,2,3-trihydroxypropyl)dihydropteridine triphosphate -> 3 Orthophosphate + 2-Amino-4-hydroxy-6-(D-erythro-1,2,3-trihydroxypropyl)-7,8-dihydropteridine in the cytoplasm. R04620 (EC 3.1.3.1), no gene assigned.
- 2-Amino-4-hydroxy-6-(D-erythro-1,2,3-trihydroxypropyl)-7,8-dihydropteridine -> Glycolaldehyde + 2-Amino-4-hydroxy-6-hydroxymethyl-7,8-dihydropteridine in the cytoplasm. R03504 (EC 4.1.2.25), encoded by folB.
- ATP + 2-Amino-4-hydroxy-6-hydroxymethyl-7,8-dihydropteridine -> AMP + 2-Amino-7,8-dihydro-4-hydroxy-6-(diphosphooxymethyl)pteridine in the cytoplasm. R03503 (EC 2.7.6.3), encoded by folK.
- 4-Aminobenzoate + 2-Amino-7,8-dihydro-4-hydroxy-6-(diphosphooxymethyl)pteridine -> Diphosphate + Dihydropteroate in the cytoplasm. R03067 (EC 2.5.1.15), encoded by folP1 or folP2.
- ATP + L-Glutamate + Dihydropteroate -> ADP + Orthophosphate + Dihydrofolate in the cytoplasm. R02237 (EC 6.3.2.17), encoded by folC.
- NADP+ + Dihydrofolate <-> H+ + NADPH + Folate in the cytoplasm. R02236 (EC 1.5.1.3), encoded by dfrA.
- 2 NADP+ + Tetrahydrofolate <-> 2 H+ + 2 NADPH + Folate in the cytoplasm. R00940 (EC 1.5.1.3), encoded by dfrA.
- 2 NAD+ + Tetrahydrofolate <-> 2 H+ + 2 NADH + Folate in the cytoplasm. R00937 (EC 1.5.1.3), encoded by dfrA.
- NAD+ + Dihydrofolate <-> H+ + NADH + Folate in the cytoplasm. R02235 (EC 1.5.1.3), encoded by dfrA.
- H+ + NADPH + Dihydrofolate -> NADP+ + Tetrahydrofolate in the cytoplasm. R00939 (EC 1.5.1.3), encoded by dfrA.
- 2 Water + Tetrahydropteroyltri-L-glutamate <-> 2 L-Glutamate + Tetrahydrofolate in the cytoplasm. THF, no gene assigned.
- 2 Water + 5-Methyltetrahydropteroyltri-L-glutamate <-> 2 L-Glutamate + 5-Methyltetrahydrofolate in the cytoplasm. MTHF2, no gene assigned.
- ATP + L-Glutamate + Tetrahydrofolate <-> ADP + Orthophosphate + Tetrahydrofolyl-[Glu](2) in the cytoplasm. R00942 (EC 6.3.2.17), encoded by folC.
- 4-Aminobenzoate + 2-Amino-4-hydroxy-6-hydroxymethyl-7,8-dihydropteridine -> Water + Dihydropteroate in the cytoplasm. R03066 (EC 2.5.1.15), encoded by folP1 or folP2.
- 2-Amino-4-hydroxy-6-(D-erythro-1,2,3-trihydroxypropyl)-7,8-dihydropteridine <-> 7,8-dihydromonapterin in the cytoplasm. FOLB2, encoded by folB.
- Oxygen + 7,8-dihydromonapterin -> Formate + Glycolaldehyde + 7,8-dihydroxanthopterin in the cytoplasm. FOLB5, encoded by folB.
- NAD+ + Formate -> H+ + NADH + CO2 in the cytoplasm. R00519 (EC 1.2.1.2), encoded by fdhF.
- 7,8-dihydromonapterin -> Glycolaldehyde + 2-Amino-4-hydroxy-6-hydroxymethyl-7,8-dihydropteridine in the cytoplasm. FOLB3 (EC 4.1.2.25), encoded by folB.
- Oxygen + 2-Amino-4-hydroxy-6-(D-erythro-1,2,3-trihydroxypropyl)-7,8-dihydropteridine -> Formate + Glycolaldehyde + 7,8-dihydroxanthopterin in the cytoplasm. FOLB4, encoded by folB.
- NADP+ + 5,10-Methylenetetrahydrofolate <-> NADPH + 5,10-Methenyltetrahydrofolate in the cytoplasm. R01220 (EC 1.5.1.5), encoded by folD.
- Water + 5,10-Methenyltetrahydrofolate <-> H+ + 10-Formyltetrahydrofolate in the cytoplasm. R01655 (EC 3.5.4.9), encoded by folD.
- L-Glutamine + Chorismate -> L-Glutamate + 4-Amino-4-deoxychorismate in the cytoplasm. R01716 (EC 2.6.1.85), encoded by trpG.
- 4-Amino-4-deoxychorismate -> Pyruvate + 4-Aminobenzoate in the cytoplasm. R05553 (EC 4.1.3.38), encoded by Rv0812.

Subsystem: Folate biosynthesis